model_Formicicum_BIT2 (pg42876/Formicicum_project): Membrane Metabolism
Organism: an organism or community that the file does not name
3 reactions.
The model file names no subsystems; reactions are grouped by the subsystem or pathway that their identifiers have in BiGG, VMH, KEGG or MetaCyc, so a group may be only a fragment of its pathway.

1. atp_c + h_c + 2.0 lys__L_c + 2.0 o2_c + odecoa_c + thr__L_c + salc_c + bhb_c → adp_c + co2_c + coa_c + 5.0 h2o_c + pi_c + mcbts_c (MCBTS)
   H+ + Octadecenoyl-CoA (n-C18:1CoA) + ATP + L-Threonine + 2 O2 + Salicylate + 2 L-Lysine + (R)-3-Hydroxybutanoate => CoA + 5 H2O + CO2 + Mycobactin S + Phosphate + ADP  (cytosol)

2. atp_c + h_c + 2.0 lys__L_c + 2.0 o2_c + odecoa_c + ser__L_c + salc_c + bhb_c → adp_c + co2_c + coa_c + 5.0 h2o_c + pi_c + mcbtt_c (MCBTS2)
   H+ + Octadecenoyl-CoA (n-C18:1CoA) + ATP + 2 O2 + L-Serine + Salicylate + 2 L-Lysine + (R)-3-Hydroxybutanoate => CoA + 5 H2O + Mycobactin T + CO2 + Phosphate + ADP  (cytosol)

3. atp_c + 2.0 lys__L_c + 2.0 nadp_c + 3.5 o2_c + occoa_c + ser__L_c + salc_c + bhb_c → adp_c + co2_c + coa_c + 2.0 h_c + 5.0 h2o_c + 2.0 nadph_c + pi_c + cmcbtt_c (MCBTS3)
   2 NADP+ + ATP + 3.5 O2 + L-Serine + Salicylate + Octanoyl-CoA (n-C8:0CoA) + 2 L-Lysine + (R)-3-Hydroxybutanoate => 2 H+ + CoA + 2 NADPH + 5 H2O + CO2 + Phosphate + Carboxymycobactin T (R=8 carbon, final carbon is carboxyl group) + ADP  (cytosol)